A KEGG organism pathway
Organism: Leishmania orientalis (Eukaryotes > Protists > Euglenozoa > Kinetoplasts)
Derived from the reference map by orthology, which does not show that the pathway is active here.

Reaction sequence 1
1. Oxaloacetate + Acetyl-CoA => Citrate. Citrate + CoA <=> Acetyl-CoA + H2O + Oxaloacetate (R00351, EC 2.3.3.1). Catalysed by citrate synthase: LSCM4_07071 (92362910), LSCM4_07072 (92362911).
2. Citrate => Isocitrate. Citrate <=> cis-Aconitate + H2O (R01325, EC 4.2.1.3). Catalysed by aconitate hydratase: LSCM4_07053 (92362892). Then: Isocitrate <=> cis-Aconitate + H2O (R01900, EC 4.2.1.3). Catalysed by aconitate hydratase: LSCM4_07053. Alternatively: Citrate <=> Isocitrate (R01324, EC 4.2.1.3). Catalysed by aconitate hydratase: LSCM4_07053.
3. Isocitrate => 2-Oxoglutarate. Isocitrate + NADP+ <=> Oxalosuccinate + NADPH + H+ (R01899, EC 1.1.1.42). Catalysed by isocitrate dehydrogenase: LSCM4_02582 (92358543), LSCM4_06576 (92362427). Then: Oxalosuccinate <=> 2-Oxoglutarate + CO2 (R00268, EC 1.1.1.42). Catalysed by isocitrate dehydrogenase: LSCM4_02582, LSCM4_06576. Alternatively: Isocitrate + NADP+ <=> 2-Oxoglutarate + CO2 + NADPH + H+ (R00267, EC 1.1.1.42). Catalysed by isocitrate dehydrogenase: LSCM4_02582, LSCM4_06576.

Further reactions
3-Methyl-2-oxobutanoic acid <=> L-Valine. L-Valine + 2-Oxoglutarate <=> 3-Methyl-2-oxobutanoic acid + L-Glutamate (R01214, EC 2.6.1.42). Catalysed by branched-chain amino acid aminotransferase: LSCM4_04283 (92360204).
(S)-3-Methyl-2-oxopentanoic acid <=> L-Isoleucine. L-Isoleucine + 2-Oxoglutarate <=> (S)-3-Methyl-2-oxopentanoic acid + L-Glutamate (R02199, EC 2.6.1.42). Catalysed by branched-chain amino acid aminotransferase: LSCM4_04283.
N-Acetylornithine => L-Ornithine. N-Acetylornithine + H2O <=> Acetate + L-Ornithine (R00669, EC 3.5.1.16). Catalysed by acetylornithine deacetylase: LSCM4_03280 (92359227), LSCM4_06283 (92362141).
2-Oxoglutarate <=> L-Glutamate. L-Alanine + 2-Oxoglutarate <=> Pyruvate + L-Glutamate (R00258, EC 2.6.1.2). Catalysed by alanine transaminase: LSCM4_07660 (92363473).
Links 2-Oxoglutarate + L-Phenylalanine and L-Glutamate + Phenylpyruvate. L-Phenylalanine + 2-Oxoglutarate <=> Phenylpyruvate + L-Glutamate (R00694, EC 2.6.1.1). Catalysed by aspartate aminotransferase, cytoplasmic: LSCM4_01256 (92357247); aspartate aminotransferase, mitochondrial: LSCM4_05322 (92361202).
Links 2-Oxoglutarate + L-Tyrosine and L-Glutamate + 3-(4-Hydroxyphenyl)pyruvate. L-Tyrosine + 2-Oxoglutarate <=> 3-(4-Hydroxyphenyl)pyruvate + L-Glutamate (R00734, EC 2.6.1.1). Catalysed by aspartate aminotransferase, cytoplasmic: LSCM4_01256; aspartate aminotransferase, mitochondrial: LSCM4_05322.
2-Oxoglutarate => Succinyl-CoA. 2-Oxoglutarate + CoA + NAD+ <=> Succinyl-CoA + CO2 + NADH + H+ (R08549, EC 1.2.1.105). Catalysed by 2-oxoglutarate dehydrogenase E1 component: LSCM4_00374 (92356390), LSCM4_04161 (92360084); dihydrolipoyl dehydrogenase: LSCM4_03026 (92358979), LSCM4_03372 (92359314), LSCM4_03629 (92359560); 2-oxoglutarate dehydrogenase E2 component (dihydrolipoamide succinyltransferase): LSCM4_04008 (92359934).
2-Oxoadipate => Glutaryl-CoA. 2-Oxoadipate + CoA + NAD+ <=> Glutaryl-CoA + CO2 + NADH + H+ (R01933, EC 1.2.1.-). Catalysed by dihydrolipoyl dehydrogenase: LSCM4_03026, LSCM4_03372, LSCM4_03629; 2-oxoglutarate dehydrogenase E2 component (dihydrolipoamide succinyltransferase): LSCM4_04008.
Pyruvate => Acetyl-CoA. Pyruvate + CoA + NAD+ <=> Acetyl-CoA + CO2 + NADH + H+ (R00209, EC 1.2.1.104). Catalysed by pyruvate dehydrogenase E1 component subunit alpha: LSCM4_07136 (92362974); pyruvate dehydrogenase E1 component subunit beta: LSCM4_04529 (92360447); dihydrolipoyl dehydrogenase: LSCM4_03026, LSCM4_03372, LSCM4_03629; pyruvate dehydrogenase E2 component (dihydrolipoyllysine-residue acetyltransferase): LSCM4_00281 (92356303), LSCM4_05772 (92361636).
3-Methyl-2-oxobutanoic acid => 2-Methylpropanoyl-CoA. 3-Methyl-2-oxobutanoic acid + CoA + NAD+ <=> 2-Methylpropanoyl-CoA + CO2 + NADH + H+ (R01210, EC 1.2.1.25). Catalysed by 2-oxoisovalerate dehydrogenase E1 component subunit alpha: LSCM4_05876 (92361740); 2-oxoisovalerate dehydrogenase E1 component subunit beta: LSCM4_01183 (92357179); dihydrolipoyl dehydrogenase: LSCM4_03026, LSCM4_03372, LSCM4_03629; 2-oxoisovalerate dehydrogenase E2 component (dihydrolipoyl transacylase): LSCM4_08022 (92363832).
2-Oxobutanoate <=> (S)-2-Aminobutanoate. (S)-2-Aminobutanoate + 2-Oxoglutarate <=> 2-Oxobutanoate + L-Glutamate (R10991, EC 2.6.1.42). Catalysed by branched-chain amino acid aminotransferase: LSCM4_04283.
(S)-3-Methyl-2-oxopentanoic acid => (S)-2-Methylbutanoyl-CoA. (S)-3-Methyl-2-oxopentanoic acid + CoA + NAD+ <=> (S)-2-Methylbutanoyl-CoA + CO2 + NADH + H+ (R03171, EC 1.2.1.25). Catalysed by 2-oxoisovalerate dehydrogenase E1 component subunit alpha: LSCM4_05876; 2-oxoisovalerate dehydrogenase E1 component subunit beta: LSCM4_01183; dihydrolipoyl dehydrogenase: LSCM4_03026, LSCM4_03372, LSCM4_03629; 2-oxoisovalerate dehydrogenase E2 component (dihydrolipoyl transacylase): LSCM4_08022.
Oxaloacetate <=> L-Aspartate. L-Aspartate + 2-Oxoglutarate <=> Oxaloacetate + L-Glutamate (R00355, EC 2.6.1.1). Catalysed by aspartate aminotransferase, cytoplasmic: LSCM4_01256; aspartate aminotransferase, mitochondrial: LSCM4_05322.
4-Methyl-2-oxopentanoate <=> L-Leucine. L-Leucine + 2-Oxoglutarate <=> 4-Methyl-2-oxopentanoate + L-Glutamate (R01090, EC 2.6.1.42). Catalysed by branched-chain amino acid aminotransferase: LSCM4_04283.
4-Methyl-2-oxopentanoate => 3-Methylbutanoyl-CoA. 4-Methyl-2-oxopentanoate + CoA + NAD+ <=> 3-Methylbutanoyl-CoA + CO2 + NADH + H+ (R01651, EC 1.2.1.25). Catalysed by 2-oxoisovalerate dehydrogenase E1 component subunit alpha: LSCM4_05876; 2-oxoisovalerate dehydrogenase E1 component subunit beta: LSCM4_01183; dihydrolipoyl dehydrogenase: LSCM4_03026, LSCM4_03372, LSCM4_03629; 2-oxoisovalerate dehydrogenase E2 component (dihydrolipoyl transacylase): LSCM4_08022.
Links 2-Oxo-5-methylthiopentanoic acid and Homomethionine. 2-Oxo-5-methylthiopentanoic acid + L-Amino acid <=> Homomethionine + 2-Oxo acid (R08622, EC 2.6.1.-). Catalysed by branched-chain amino acid aminotransferase: LSCM4_04283.
Links 2-Oxo-6-methylthiohexanoic acid and Dihomomethionine. 2-Oxo-6-methylthiohexanoic acid + L-Amino acid <=> Dihomomethionine + 2-Oxo acid (R08626, EC 2.6.1.-). Catalysed by branched-chain amino acid aminotransferase: LSCM4_04283.

This pathway is 2-Oxocarboxylic acid metabolism - Leishmania orientalis.
KEGG pathway loi01210
Class: Pathway map

Modules complete in this genome
Citrate cycle, first carbon oxidation, oxaloacetate => 2-oxoglutarate (M00010)
Pyruvate oxidation, pyruvate => acetyl-CoA (M00307)
